Pathway: Metabolic pathways - Shewanella mangrovisoli (part 3 of 8)
KEGG pathway smay01100
Organism: Shewanella mangrovisoli (Prokaryotes > Bacteria > other Gammaproteobacteria > Shewanella)
Genes are placed on KEGG's reference pathway by orthology. The organism may not use every step.

## Thiamine biosynthesis, prokaryotes, AIR (+ DXP/tyrosine) => TMP/TPP (module M00127, complete in this genome)
8) 4-Amino-5-hydroxymethyl-2-methylpyrimidine diphosphate + 2-(2-Carboxy-4-methylthiazol-5-yl)ethyl phosphate <=> Thiamin monophosphate. 4-Amino-5-hydroxymethyl-2-methylpyrimidine diphosphate + 2-(2-Carboxy-4-methylthiazol-5-yl)ethyl phosphate <=> Thiamin monophosphate + Diphosphate + CO2 (R10712, EC 2.5.1.3). Catalysed by hydroxymethylpyrimidine kinase / phosphomethylpyrimidine kinase / thiamine-phosphate diphosphorylase: thiE.
9) Thiamin monophosphate <=> Thiamin diphosphate. ATP + Thiamin monophosphate <=> ADP + Thiamin diphosphate (R00617, EC 2.7.4.16). Catalysed by thiamine-monophosphate kinase: thiL (K0H60_05870).

## Deoxyribonucleotide biosynthesis, ADP/GDP/CDP/UDP => dATP/dGTP/dCTP/dUTP (module M00053, complete in this genome)
1) ADP <=> dADP. dADP + Thioredoxin disulfide + H2O <=> Thioredoxin + ADP (R02017, EC 1.17.4.1). Catalysed by ribonucleoside-diphosphate reductase alpha chain: nrdA (K0H60_10000); ribonucleoside-diphosphate reductase beta chain: nrdB (K0H60_09995).
2) dADP <=> dATP. ATP + dADP <=> ADP + dATP (R01137, EC 2.7.4.6). Catalysed by nucleoside-diphosphate kinase: ndk (K0H60_11340).
3) New starting compound: GDP <=> dGDP. dGDP + Thioredoxin disulfide + H2O <=> GDP + Thioredoxin (R02019, EC 1.17.4.1). Catalysed by ribonucleoside-diphosphate reductase alpha chain: nrdA; ribonucleoside-diphosphate reductase beta chain: nrdB.
4) dGDP <=> dGTP. ATP + dGDP <=> ADP + dGTP (R01857, EC 2.7.4.6). Catalysed by nucleoside-diphosphate kinase: ndk.
5) New starting compound: CDP <=> dCDP. dCDP + Thioredoxin disulfide + H2O <=> Thioredoxin + CDP (R02024, EC 1.17.4.1). Catalysed by ribonucleoside-diphosphate reductase alpha chain: nrdA; ribonucleoside-diphosphate reductase beta chain: nrdB.
6) dCDP <=> dCTP. ATP + dCDP <=> ADP + dCTP (R02326, EC 2.7.4.6). Catalysed by nucleoside-diphosphate kinase: ndk.
7) New starting compound: UDP <=> dUDP. dUDP + Thioredoxin disulfide + H2O <=> Thioredoxin + UDP (R02018, EC 1.17.4.1). Catalysed by ribonucleoside-diphosphate reductase alpha chain: nrdA; ribonucleoside-diphosphate reductase beta chain: nrdB.
8) dUDP <=> dUTP. ATP + dUDP <=> ADP + dUTP (R02331, EC 2.7.4.6). Catalysed by nucleoside-diphosphate kinase: ndk.

## Gluconeogenesis, oxaloacetate => fructose-6P (module M00003, complete in this genome)
1) Oxaloacetate <=> Phosphoenolpyruvate. ATP + Oxaloacetate <=> ADP + Phosphoenolpyruvate + CO2 (R00341, EC 4.1.1.49). Catalysed by phosphoenolpyruvate carboxykinase (ATP): K0H60_00990.
2) Phosphoenolpyruvate <=> 2-Phospho-D-glycerate. 2-Phospho-D-glycerate <=> Phosphoenolpyruvate + H2O (R00658, EC 4.2.1.11). Catalysed by enolase 1/2/3: eno (K0H60_05945).
3) 2-Phospho-D-glycerate <=> 3-Phospho-D-glycerate (R01518, EC 5.4.2.12). Catalysed by 2,3-bisphosphoglycerate-independent phosphoglycerate mutase: gpmM (K0H60_00475).
4) 3-Phospho-D-glycerate <=> 3-Phospho-D-glyceroyl phosphate. ATP + 3-Phospho-D-glycerate <=> ADP + 3-Phospho-D-glyceroyl phosphate (R01512, EC 2.7.2.3). Catalysed by phosphoglycerate kinase: K0H60_16795.
5) 3-Phospho-D-glyceroyl phosphate <=> D-Glyceraldehyde 3-phosphate. D-Glyceraldehyde 3-phosphate + Orthophosphate + NAD+ <=> 3-Phospho-D-glyceroyl phosphate + NADH + H+ (R01061, EC 1.2.1.12). Catalysed by glyceraldehyde 3-phosphate dehydrogenase (phosphorylating): K0H60_10675, gap (K0H60_10685).
6) D-Glyceraldehyde 3-phosphate <=> Glycerone phosphate (R01015, EC 5.3.1.1). Catalysed by triosephosphate isomerase (TIM): tpiA (K0H60_05445).
7) Glycerone phosphate + D-Glyceraldehyde 3-phosphate <=> D-Fructose 1,6-bisphosphate. D-Fructose 1,6-bisphosphate <=> Glycerone phosphate + D-Glyceraldehyde 3-phosphate (R01068, EC 4.1.2.13). Catalysed by fructose-bisphosphate aldolase, class II: fba (K0H60_16790).
8) D-Fructose 1,6-bisphosphate <=> D-Fructose 6-phosphate. D-Fructose 1,6-bisphosphate + H2O <=> D-Fructose 6-phosphate + Orthophosphate (R00762, EC 3.1.3.11). Catalysed by fructose-1,6-bisphosphatase I: K0H60_03560.

## Ubiquinone biosynthesis, O2-independent, prokaryotes, chorismate (+ polyprenyl-PP) => ubiquinol (module M00989, complete in this genome)
1) Chorismate <=> 4-Hydroxybenzoate. Reaction R01302 (K0H60_00860), as in step 1 of module M00117.
2) 4-Hydroxybenzoate + all-trans-Polyprenyl diphosphate <=> 4-Hydroxy-3-polyprenylbenzoate. Reaction R05000 (ubiA), as in step 2 of module M00117.
3) 4-Hydroxy-3-polyprenylbenzoate <=> 2-Polyprenylphenol. Reaction R04985 (ubiD, K0H60_04250), as in step 3 of module M00117.
4) 2-Polyprenylphenol <=> 2-Polyprenyl-6-hydroxyphenol. 2-Polyprenylphenol + Prephenate + Acceptor <=> 2-Polyprenyl-6-hydroxyphenol + Phenylpyruvate + CO2 + Reduced acceptor (R13439, EC 1.97.1.15). Catalysed by 2-(all-trans-polyprenyl)phenol 6-hydroxylase (prephenate) UbiU: K0H60_05670; 2-(all-trans-polyprenyl)phenol 6-hydroxylase (prephenate) UbiV: K0H60_05665.
5) 2-Polyprenyl-6-hydroxyphenol <=> 2-Polyprenyl-6-methoxyphenol. Reaction R08769 (ubiG), as in step 5 of module M00117.
6) 2-Polyprenyl-6-methoxyphenol <=> 2-Methoxy-6-all-trans-polyprenyl-1,4-benzoquinol. 2-Polyprenyl-6-methoxyphenol + Prephenate + Acceptor <=> 2-Methoxy-6-all-trans-polyprenyl-1,4-benzoquinol + Phenylpyruvate + CO2 + Reduced acceptor (R13440, EC 1.97.1.15). Catalysed by 2-(all-trans-polyprenyl)phenol 6-hydroxylase (prephenate) UbiU: K0H60_05670; 2-(all-trans-polyprenyl)phenol 6-hydroxylase (prephenate) UbiV: K0H60_05665.
7) 2-Methoxy-6-all-trans-polyprenyl-1,4-benzoquinol <=> 5-Methoxy-2-methyl-3-(all-trans-polyprenyl)benzene-1,4-diol. Reaction R09737 (ubiE), as in step 7 of module M00117.
8) 5-Methoxy-2-methyl-3-(all-trans-polyprenyl)benzene-1,4-diol <=> 3-Demethylubiquinol. 5-Methoxy-2-methyl-3-(all-trans-polyprenyl)benzene-1,4-diol + Prephenate + Acceptor <=> 3-Demethylubiquinol + Phenylpyruvate + CO2 + Reduced acceptor (R13441, EC 1.97.1.15). Catalysed by 2-(all-trans-polyprenyl)phenol 6-hydroxylase (prephenate) UbiU: K0H60_05670; 2-(all-trans-polyprenyl)phenol 6-hydroxylase (prephenate) UbiV: K0H60_05665.
9) 3-Demethylubiquinol <=> Ubiquinol. Reaction R12657 (ubiG), as in step 9 of module M00117.

## Methylcitrate cycle (module M00982, complete in this genome)
1) Oxaloacetate + Propanoyl-CoA <=> 2-Methylcitrate. 2-Methylcitrate + CoA <=> Propanoyl-CoA + Oxaloacetate + H2O (R00931, EC 2.3.3.5). Catalysed by 2-methylcitrate synthase: prpC.
2) 2-Methylcitrate <=> 2-Methyl-trans-aconitate. 2-Methylcitrate <=> 2-Methyl-trans-aconitate + H2O (R11263, EC 4.2.1.117). Catalysed by 2-methylcitrate dehydratase (2-methyl-trans-aconitate forming): acnD (K0H60_19180).
3) 2-Methyl-trans-aconitate <=> (Z)-But-2-ene-1,2,3-tricarboxylate (R11264, EC 5.3.3.-). Catalysed by 2-methylaconitate isomerase: prpF (K0H60_19185).
4) (Z)-But-2-ene-1,2,3-tricarboxylate <=> (2S,3R)-3-Hydroxybutane-1,2,3-tricarboxylate. (2S,3R)-3-Hydroxybutane-1,2,3-tricarboxylate <=> (Z)-But-2-ene-1,2,3-tricarboxylate + H2O (R04425, EC 4.2.1.99). Catalysed by aconitate hydratase 2 / 2-methylisocitrate dehydratase: acnB.
5) (2S,3R)-3-Hydroxybutane-1,2,3-tricarboxylate <=> Succinate. (2S,3R)-3-Hydroxybutane-1,2,3-tricarboxylate <=> Pyruvate + Succinate (R00409, EC 4.1.3.30). Catalysed by isocitrate/methylisocitrate lyase: aceA (K0H60_14795); methylisocitrate lyase: prpB (K0H60_19170).
6) Succinate <=> Fumarate. Reaction R02164 (K0H60_02360, sdhA, K0H60_08870, sdhC, sdhD, K0H60_02365, K0H60_02350, K0H60_02355), as in step 8 of module M00009.
7) Fumarate <=> (S)-Malate. Reaction R01082 (K0H60_11480), as in step 9 of module M00009.
8) (S)-Malate <=> Oxaloacetate. Reaction R00342 (mdh), as in step 10 of module M00009.

## Shikimate pathway, phosphoenolpyruvate + erythrose-4P => chorismate (module M00022, complete in this genome)
1) Phosphoenolpyruvate + D-Erythrose 4-phosphate <=> 2-Dehydro-3-deoxy-D-arabino-heptonate 7-phosphate. Phosphoenolpyruvate + D-Erythrose 4-phosphate + H2O <=> 2-Dehydro-3-deoxy-D-arabino-heptonate 7-phosphate + Orthophosphate (R01826, EC 2.5.1.54). Catalysed by 3-deoxy-7-phosphoheptulonate synthase: K0H60_08995, K0H60_15095, aroG (K0H60_17685).
2) 2-Dehydro-3-deoxy-D-arabino-heptonate 7-phosphate <=> 3-Dehydroquinate. 2-Dehydro-3-deoxy-D-arabino-heptonate 7-phosphate <=> 3-Dehydroquinate + Orthophosphate (R03083, EC 4.2.3.4). Catalysed by 3-dehydroquinate synthase: aroB (K0H60_19435).
3) 3-Dehydroquinate <=> 3-Dehydroshikimate. 3-Dehydroquinate <=> 3-Dehydroshikimate + H2O (R03084, EC 4.2.1.10). Catalysed by 3-dehydroquinate dehydratase II: aroQ (K0H60_02870).
4) 3-Dehydroshikimate <=> Shikimate. Shikimate + NADP+ <=> 3-Dehydroshikimate + NADPH + H+ (R02413, EC 1.1.1.25). Catalysed by shikimate dehydrogenase: aroE (K0H60_00415).
5) Shikimate <=> Shikimate 3-phosphate. ATP + Shikimate <=> ADP + Shikimate 3-phosphate (R02412, EC 2.7.1.71). Catalysed by shikimate kinase: aroK (K0H60_19440).
6) Shikimate 3-phosphate <=> 5-O-(1-Carboxyvinyl)-3-phosphoshikimate. Phosphoenolpyruvate + Shikimate 3-phosphate <=> Orthophosphate + 5-O-(1-Carboxyvinyl)-3-phosphoshikimate (R03460, EC 2.5.1.19). Catalysed by 3-phosphoshikimate 1-carboxyvinyltransferase: aroA (K0H60_10030).
7) 5-O-(1-Carboxyvinyl)-3-phosphoshikimate <=> Chorismate. 5-O-(1-Carboxyvinyl)-3-phosphoshikimate <=> Chorismate + Orthophosphate (R01714, EC 4.2.3.5). Catalysed by chorismate synthase: aroC (K0H60_07660).

## Pyridoxal phosphate biosynthesis, erythrose-4P => pyridoxal-P (module M00124, complete in this genome)
1) D-Erythrose 4-phosphate <=> 4-Phospho-D-erythronate. D-Erythrose 4-phosphate + NAD+ + H2O <=> 4-Phospho-D-erythronate + NADH + H+ (R01825, EC 1.2.1.72). Catalysed by D-erythrose 4-phosphate dehydrogenase: epd (K0H60_16800).
2) 4-Phospho-D-erythronate <=> 2-Oxo-3-hydroxy-4-phosphobutanoate. 4-Phospho-D-erythronate + NAD+ <=> 2-Oxo-3-hydroxy-4-phosphobutanoate + NADH + H+ (R04210, EC 1.1.1.290). Catalysed by erythronate-4-phosphate dehydrogenase: K0H60_07700.
3) 2-Oxo-3-hydroxy-4-phosphobutanoate <=> O-Phospho-4-hydroxy-L-threonine. O-Phospho-4-hydroxy-L-threonine + 2-Oxoglutarate <=> 2-Oxo-3-hydroxy-4-phosphobutanoate + L-Glutamate (R05085, EC 2.6.1.52). Catalysed by phosphoserine aminotransferase: serC (K0H60_10020).
4) O-Phospho-4-hydroxy-L-threonine <=> 2-Amino-3-oxo-4-phosphonooxybutyrate. O-Phospho-4-hydroxy-L-threonine + NAD+ <=> 2-Amino-3-oxo-4-phosphonooxybutyrate + NADH + H+ (R05681, EC 1.1.1.262). Catalysed by 4-hydroxythreonine-4-phosphate dehydrogenase: pdxA (K0H60_16095).
5) 2-Amino-3-oxo-4-phosphonooxybutyrate <=> 3-Amino-2-oxopropyl phosphate. 2-Amino-3-oxo-4-phosphonooxybutyrate <=> 3-Amino-2-oxopropyl phosphate + CO2 (R07406, EC 1.1.1.262). Catalysed by 4-hydroxythreonine-4-phosphate dehydrogenase: pdxA.
6) 3-Amino-2-oxopropyl phosphate <=> Pyridoxine phosphate. 3-Amino-2-oxopropyl phosphate + 1-Deoxy-D-xylulose 5-phosphate <=> Pyridoxine phosphate + Orthophosphate + 2 H2O (R05838, EC 2.6.99.2). Catalysed by pyridoxine 5-phosphate synthase: pdxJ (K0H60_15145).
7) Pyridoxine phosphate <=> Pyridoxal phosphate. Pyridoxine phosphate + Oxygen <=> Hydrogen peroxide + Pyridoxal phosphate (R00278, EC 1.4.3.5). Catalysed by pyridoxamine 5'-phosphate oxidase: pdxH (K0H60_08465).

## UDP-MurNAc biosynthesis, Fru-6P => UDP-MurNAc (module M00995, complete in this genome)
1) D-Fructose 6-phosphate <=> D-Glucosamine 6-phosphate. L-Glutamine + D-Fructose 6-phosphate <=> L-Glutamate + D-Glucosamine 6-phosphate (R00768, EC 2.6.1.16). Catalysed by glutamine---fructose-6-phosphate transaminase (isomerizing): glmS (K0H60_00125), K0H60_15585.
2) D-Glucosamine 6-phosphate <=> alpha-D-Glucosamine 1-phosphate. alpha-D-Glucosamine 1-phosphate <=> D-Glucosamine 6-phosphate (R02060, EC 5.4.2.10). Catalysed by phosphoglucosamine mutase: glmM (K0H60_05440), glmM (K0H60_07175).
3) alpha-D-Glucosamine 1-phosphate <=> N-Acetyl-alpha-D-glucosamine 1-phosphate. Acetyl-CoA + alpha-D-Glucosamine 1-phosphate <=> CoA + N-Acetyl-alpha-D-glucosamine 1-phosphate (R05332, EC 2.3.1.157). Catalysed by bifunctional UDP-N-acetylglucosamine pyrophosphorylase / glucosamine-1-phosphate N-acetyltransferase: glmU (K0H60_00140).
4) N-Acetyl-alpha-D-glucosamine 1-phosphate <=> UDP-N-acetyl-alpha-D-glucosamine. UTP + N-Acetyl-alpha-D-glucosamine 1-phosphate <=> Diphosphate + UDP-N-acetyl-alpha-D-glucosamine (R00416, EC 2.7.7.23). Catalysed by bifunctional UDP-N-acetylglucosamine pyrophosphorylase / glucosamine-1-phosphate N-acetyltransferase: glmU.
5) UDP-N-acetyl-alpha-D-glucosamine <=> UDP-N-acetyl-3-(1-carboxyvinyl)-D-glucosamine. Phosphoenolpyruvate + UDP-N-acetyl-alpha-D-glucosamine <=> UDP-N-acetyl-3-(1-carboxyvinyl)-D-glucosamine + Orthophosphate (R00660, EC 2.5.1.7). Catalysed by UDP-N-acetylglucosamine 1-carboxyvinyltransferase: murA (K0H60_03740).
6) UDP-N-acetyl-3-(1-carboxyvinyl)-D-glucosamine <=> UDP-N-acetylmuramate. UDP-N-acetylmuramate + NAD+ <=> UDP-N-acetyl-3-(1-carboxyvinyl)-D-glucosamine + NADH + H+ (R03191, EC 1.3.1.98). Catalysed by UDP-N-acetylmuramate dehydrogenase: murB (K0H60_01190). Alternatively: UDP-N-acetylmuramate + NADP+ <=> UDP-N-acetyl-3-(1-carboxyvinyl)-D-glucosamine + NADPH + H+ (R03192, EC 1.3.1.98). Catalysed by UDP-N-acetylmuramate dehydrogenase: murB.

## Tryptophan biosynthesis, chorismate => tryptophan (module M00023, complete in this genome)
1) Chorismate <=> Anthranilate. Chorismate + Ammonia <=> Anthranilate + Pyruvate + H2O (R00985, EC 4.1.3.27). Catalysed by anthranilate synthase component I: K0H60_07920; anthranilate synthase component II: K0H60_07915. Alternatively: Chorismate + L-Glutamine <=> Anthranilate + Pyruvate + L-Glutamate (R00986, EC 4.1.3.27). Catalysed by anthranilate synthase component I: K0H60_07920; anthranilate synthase component II: K0H60_07915.
2) Anthranilate <=> N-(5-Phospho-D-ribosyl)anthranilate. N-(5-Phospho-D-ribosyl)anthranilate + Diphosphate <=> Anthranilate + 5-Phospho-alpha-D-ribose 1-diphosphate (R01073, EC 2.4.2.18). Catalysed by anthranilate phosphoribosyltransferase: trpD (K0H60_07910).
3) N-(5-Phospho-D-ribosyl)anthranilate <=> 1-(2-Carboxyphenylamino)-1-deoxy-D-ribulose 5-phosphate (R03509, EC 5.3.1.24). Catalysed by indole-3-glycerol phosphate synthase / phosphoribosylanthranilate isomerase: trpCF (K0H60_07905).
4) 1-(2-Carboxyphenylamino)-1-deoxy-D-ribulose 5-phosphate <=> Indoleglycerol phosphate. 1-(2-Carboxyphenylamino)-1-deoxy-D-ribulose 5-phosphate <=> Indoleglycerol phosphate + CO2 + H2O (R03508, EC 4.1.1.48). Catalysed by indole-3-glycerol phosphate synthase / phosphoribosylanthranilate isomerase: trpCF.
5) Indoleglycerol phosphate <=> L-Tryptophan. L-Serine + Indoleglycerol phosphate <=> L-Tryptophan + D-Glyceraldehyde 3-phosphate + H2O (R02722, EC 4.2.1.20). Catalysed by tryptophan synthase alpha chain: trpA (K0H60_07895); tryptophan synthase beta chain: trpB (K0H60_07900).

## Glyoxylate cycle (module M00012, complete in this genome)
1) Acetyl-CoA + Oxaloacetate <=> Citrate. Reaction R00351 (K0H60_08850, prpC), as in step 1 of module M00009.
2) Citrate <=> cis-Aconitate. Reaction R01325 (acnB), as in step 2 of module M00009.
3) cis-Aconitate <=> Isocitrate. Reaction R01900 (acnB), as in step 2 of module M00009.
4) Isocitrate <=> Glyoxylate. Isocitrate <=> Succinate + Glyoxylate (R00479, EC 4.1.3.1). Catalysed by isocitrate/methylisocitrate lyase: aceA.
5) Acetyl-CoA + Glyoxylate <=> (S)-Malate. (S)-Malate + CoA <=> Acetyl-CoA + H2O + Glyoxylate (R00472, EC 2.3.3.9). Catalysed by malate synthase: aceB (K0H60_14800).
6) (S)-Malate <=> Oxaloacetate. Reaction R00342 (mdh), as in step 10 of module M00009.

## Pyrimidine deoxyribonucleotide biosynthesis, UDP => dTTP (module M00938, complete in this genome)
1) UDP <=> dUDP. Reaction R02018 (nrdA, nrdB), as in step 7 of module M00053.
2) dUDP <=> dUTP. Reaction R02331 (ndk), as in step 8 of module M00053.
3) dUTP <=> dUMP. dUTP + H2O <=> dUMP + Diphosphate (R02100, EC 3.6.1.23). Catalysed by dUTP diphosphatase: dut (K0H60_18935).
4) dUMP <=> dTMP. dUMP + 5,10-Methylenetetrahydrofolate <=> Dihydrofolate + dTMP (R02101, EC 2.1.1.45). Catalysed by thymidylate synthase: K0H60_06750, thyA (K0H60_15220).
5) dTMP <=> dTDP. ATP + dTMP <=> ADP + dTDP (R02094, EC 2.7.4.9). Catalysed by dTMP kinase: tmk (K0H60_09155).
6) dTDP <=> dTTP. ATP + dTDP <=> ADP + dTTP (R02093, EC 2.7.4.6). Catalysed by nucleoside-diphosphate kinase: ndk.

## Guanine ribonucleotide biosynthesis, IMP => GDP,GTP (module M00050, complete in this genome)
1) IMP <=> Xanthosine 5'-phosphate. IMP + NAD+ + H2O <=> Xanthosine 5'-phosphate + NADH + H+ (R01130, EC 1.1.1.205). Catalysed by IMP dehydrogenase: guaB (K0H60_06600).
2) Xanthosine 5'-phosphate <=> GMP. ATP + Xanthosine 5'-phosphate + Ammonia <=> AMP + Diphosphate + GMP (R01230, EC 6.3.5.2). Catalysed by GMP synthase (glutamine-hydrolysing): guaA (K0H60_06605). Alternatively: ATP + Xanthosine 5'-phosphate + L-Glutamine + H2O <=> AMP + Diphosphate + GMP + L-Glutamate (R01231, EC 6.3.5.2). Catalysed by GMP synthase (glutamine-hydrolysing): guaA.
3) GMP <=> GDP. ATP + GMP <=> ADP + GDP (R00332, EC 2.7.4.8). Catalysed by guanylate kinase: gmk (K0H60_19095).
4) GDP <=> GTP. ATP + GDP <=> ADP + GTP (R00330, EC 2.7.4.6). Catalysed by nucleoside-diphosphate kinase: ndk.

## Pyrimidine ribonucleotide biosynthesis, UMP => UDP/UTP,CDP/CTP (module M00052, complete in this genome)
1) UMP <=> UDP. ATP + UMP <=> ADP + UDP (R00158, EC 2.7.4.22). Catalysed by uridylate kinase: pyrH (K0H60_14165).
2) UDP <=> UTP. ATP + UDP <=> ADP + UTP (R00156, EC 2.7.4.6). Catalysed by nucleoside-diphosphate kinase: ndk.
3) UTP <=> CTP. ATP + UTP + Ammonia <=> ADP + Orthophosphate + CTP (R00571, EC 6.3.4.2). Catalysed by CTP synthase: K0H60_05940. Alternatively: ATP + UTP + L-Glutamine + H2O <=> ADP + Orthophosphate + CTP + L-Glutamate (R00573, EC 6.3.4.2). Catalysed by CTP synthase: K0H60_05940.
4) CTP <=> CDP. ATP + CDP <=> ADP + CTP (R00570, EC 2.7.4.6). Catalysed by nucleoside-diphosphate kinase: ndk.

## Tyrosine degradation, tyrosine => homogentisate (module M00044, complete in this genome)
1) L-Tyrosine <=> 3-(4-Hydroxyphenyl)pyruvate. L-Tyrosine + 2-Oxoglutarate <=> 3-(4-Hydroxyphenyl)pyruvate + L-Glutamate (R00734, EC 2.6.1.1, 2.6.1.57, 2.6.1.9). Catalysed by aspartate aminotransferase: K0H60_10025; histidinol-phosphate aminotransferase: hisC; aromatic-amino-acid transaminase: K0H60_10655.
2) 3-(4-Hydroxyphenyl)pyruvate <=> Homogentisate. 3-(4-Hydroxyphenyl)pyruvate + Oxygen <=> Homogentisate + CO2 (R02521, EC 1.13.11.27). Catalysed by 4-hydroxyphenylpyruvate dioxygenase: hppD (K0H60_12490).
3) Homogentisate <=> 4-Maleylacetoacetate. Homogentisate + Oxygen <=> 4-Maleylacetoacetate (R02519, EC 1.13.11.5). Catalysed by homogentisate 1,2-dioxygenase: K0H60_12485.
4) 4-Maleylacetoacetate <=> 4-Fumarylacetoacetate (R03181, EC 5.2.1.2). Catalysed by maleylacetoacetate isomerase: maiA (K0H60_13990).
5) 4-Fumarylacetoacetate <=> Acetoacetate + Fumarate. Acetoacetate + Fumarate <=> 4-Fumarylacetoacetate + H2O (R01364, EC 3.7.1.2). Catalysed by fumarylacetoacetate (FAA) hydrolase: K0H60_13995.

## NAD biosynthesis, aspartate => quinolinate => NAD (module M00115, complete in this genome)
1) L-Aspartate <=> Iminoaspartate. L-Aspartate + Oxygen <=> Iminoaspartate + Hydrogen peroxide (R00481, EC 1.4.3.16). Catalysed by L-aspartate oxidase: nadB (K0H60_15195).
2) Iminoaspartate <=> Quinolinate. Quinolinate + 2 H2O + Orthophosphate <=> Iminoaspartate + Glycerone phosphate (R04292, EC 2.5.1.72). Catalysed by quinolinate synthase: nadA (K0H60_10695).
3) Quinolinate <=> Nicotinate D-ribonucleotide. Nicotinate D-ribonucleotide + Diphosphate + CO2 <=> Quinolinate + 5-Phospho-alpha-D-ribose 1-diphosphate (R03348, EC 2.4.2.19). Catalysed by nicotinate-nucleotide pyrophosphorylase (carboxylating): nadC (K0H60_02455).
4) Nicotinate D-ribonucleotide <=> Deamino-NAD+. ATP + Nicotinate D-ribonucleotide <=> Diphosphate + Deamino-NAD+ (R03005, EC 2.7.7.18). Catalysed by nicotinate-nucleotide adenylyltransferase: nadD (K0H60_05270).
5) Deamino-NAD+ <=> NAD+. ATP + Deamino-NAD+ + Ammonia <=> AMP + Diphosphate + NAD+ (R00189, EC 6.3.1.5). Catalysed by NAD+ synthase: nadE (K0H60_12265).

## Coenzyme A biosynthesis, pantothenate => CoA (module M00120, complete in this genome)
1) Pantothenate <=> D-4'-Phosphopantothenate. ATP + Pantothenate <=> ADP + D-4'-Phosphopantothenate (R03018, EC 2.7.1.33). Catalysed by type I pantothenate kinase: coaA (K0H60_01200).
2) D-4'-Phosphopantothenate <=> (R)-4'-Phosphopantothenoyl-L-cysteine. CTP + D-4'-Phosphopantothenate + L-Cysteine <=> CMP + Diphosphate + (R)-4'-Phosphopantothenoyl-L-cysteine (R04231, EC 6.3.2.5). Catalysed by phosphopantothenoylcysteine decarboxylase / phosphopantothenate---cysteine ligase: coaBC (K0H60_18930).
3) (R)-4'-Phosphopantothenoyl-L-cysteine <=> Pantetheine 4'-phosphate. (R)-4'-Phosphopantothenoyl-L-cysteine <=> Pantetheine 4'-phosphate + CO2 (R03269, EC 4.1.1.36). Catalysed by phosphopantothenoylcysteine decarboxylase / phosphopantothenate---cysteine ligase: coaBC.
4) Pantetheine 4'-phosphate <=> Dephospho-CoA. ATP + Pantetheine 4'-phosphate <=> Diphosphate + Dephospho-CoA (R03035, EC 2.7.7.3). Catalysed by pantetheine-phosphate adenylyltransferase: coaD (K0H60_20455).
5) Dephospho-CoA <=> CoA. ATP + Dephospho-CoA <=> ADP + CoA (R00130, EC 2.7.1.24). Catalysed by dephospho-CoA kinase: coaE (K0H60_02425).

## Biotin biosynthesis, pimeloyl-ACP/CoA => biotin (module M00123, complete in this genome)
1) Pimeloyl-[acyl-carrier protein] <=> 8-Amino-7-oxononanoate. Pimeloyl-[acyl-carrier protein] + L-Alanine <=> 8-Amino-7-oxononanoate + Acyl-carrier protein + CO2 (R10124, EC 2.3.1.47). Catalysed by 8-amino-7-oxononanoate synthase: K0H60_12695.
2) New starting compound: Pimeloyl-CoA <=> 8-Amino-7-oxononanoate. Pimeloyl-CoA + L-Alanine <=> 8-Amino-7-oxononanoate + CoA + CO2 (R03210, EC 2.3.1.47). Catalysed by 8-amino-7-oxononanoate synthase: K0H60_12695.
3) 8-Amino-7-oxononanoate <=> 7,8-Diaminononanoate. S-Adenosyl-L-methionine + 8-Amino-7-oxononanoate <=> S-Adenosyl-4-methylthio-2-oxobutanoate + 7,8-Diaminononanoate (R03231, EC 2.6.1.62). Catalysed by adenosylmethionine---8-amino-7-oxononanoate aminotransferase: bioA (K0H60_12705).
4) 7,8-Diaminononanoate <=> Dethiobiotin. ATP + 7,8-Diaminononanoate + CO2 <=> ADP + Orthophosphate + Dethiobiotin (R03182, EC 6.3.3.3). Catalysed by dethiobiotin synthetase: bioD (K0H60_12685).
5) Dethiobiotin <=> Biotin. Dethiobiotin + Sulfur donor + 2 S-Adenosyl-L-methionine + 2 e- + 2 H+ <=> Biotin + 2 L-Methionine + 2 5'-Deoxyadenosine (R01078, EC 2.8.1.6). Catalysed by biotin synthase: bioB (K0H60_12700).

## Molybdenum cofactor biosynthesis, GTP => molybdenum cofactor (module M00880, complete in this genome)
1) GTP <=> (8S)-3',8-Cyclo-7,8-dihydroguanosine 5'-triphosphate. GTP + S-Adenosyl-L-methionine + Reduced acceptor <=> (8S)-3',8-Cyclo-7,8-dihydroguanosine 5'-triphosphate + 5'-Deoxyadenosine + L-Methionine + Acceptor (R09394, EC 4.1.99.22). Catalysed by GTP 3',8-cyclase: moaA (K0H60_01685), moaA (K0H60_20410).
2) (8S)-3',8-Cyclo-7,8-dihydroguanosine 5'-triphosphate <=> Precursor Z. (8S)-3',8-Cyclo-7,8-dihydroguanosine 5'-triphosphate + H2O <=> Precursor Z + Diphosphate (R11372, EC 4.6.1.17). Catalysed by cyclic pyranopterin monophosphate synthase: moaC (K0H60_01690).
3) Precursor Z <=> Molybdopterin. Precursor Z + 2 Thiocarboxy-[sulfur-carrier protein] <=> Molybdopterin + 2 Sulfur-carrier protein (R09395, EC 2.8.1.12). Catalysed by molybdopterin synthase catalytic subunit: moaE (K0H60_01700).
4) Molybdopterin <=> Adenylated molybdopterin. ATP + Molybdopterin <=> Diphosphate + Adenylated molybdopterin (R09726, EC 2.7.7.75). Catalysed by molybdopterin adenylyltransferase: mog (K0H60_00560).
5) Adenylated molybdopterin <=> Molybdoenzyme molybdenum cofactor. Adenylated molybdopterin + Molybdate <=> Molybdoenzyme molybdenum cofactor + AMP + H2O (R09735, EC 2.10.1.1). Catalysed by molybdopterin molybdotransferase: moeA (K0H60_00890), K0H60_20405.

## Adenine ribonucleotide biosynthesis, IMP => ADP,ATP (module M00049, complete in this genome)
1) IMP <=> N6-(1,2-Dicarboxyethyl)-AMP. GTP + IMP + L-Aspartate <=> GDP + Orthophosphate + N6-(1,2-Dicarboxyethyl)-AMP (R01135, EC 6.3.4.4). Catalysed by adenylosuccinate synthase: K0H60_03795, K0H60_05705.
2) N6-(1,2-Dicarboxyethyl)-AMP <=> AMP. N6-(1,2-Dicarboxyethyl)-AMP <=> Fumarate + AMP (R01083, EC 4.3.2.2). Catalysed by adenylosuccinate lyase: purB.
3) AMP <=> ADP. ATP + AMP <=> 2 ADP (R00127, EC 2.7.4.3). Catalysed by adenylate kinase: adk (K0H60_12280).
4) ADP <=> ATP. ATP + NDP <=> ADP + Nucleoside triphosphate (R00331, EC 2.7.4.6). Catalysed by nucleoside-diphosphate kinase: ndk.

## CMP-KDO biosynthesis, ribulose-5P => CMP-KDO (module M00063, complete in this genome)
1) D-Ribulose 5-phosphate <=> D-Arabinose 5-phosphate. D-Arabinose 5-phosphate <=> D-Ribulose 5-phosphate (R01530, EC 5.3.1.13). Catalysed by arabinose-5-phosphate isomerase: K0H60_03705.
2) D-Arabinose 5-phosphate <=> 3-Deoxy-D-manno-octulosonate 8-phosphate. 3-Deoxy-D-manno-octulosonate 8-phosphate + Orthophosphate <=> Phosphoenolpyruvate + D-Arabinose 5-phosphate + H2O (R03254, EC 2.5.1.55). Catalysed by 2-dehydro-3-deoxyphosphooctonate aldolase (KDO 8-P synthase): kdsA (K0H60_04165).
3) 3-Deoxy-D-manno-octulosonate 8-phosphate <=> 3-Deoxy-D-manno-octulosonate. 3-Deoxy-D-manno-octulosonate 8-phosphate + H2O <=> 3-Deoxy-D-manno-octulosonate + Orthophosphate (R03350, EC 3.1.3.45). Catalysed by 3-deoxy-D-manno-octulosonate 8-phosphate phosphatase (KDO 8-P phosphatase): kdsC (K0H60_03700).
4) 3-Deoxy-D-manno-octulosonate <=> CMP-3-deoxy-D-manno-octulosonate. CTP + 3-Deoxy-D-manno-octulosonate <=> Diphosphate + CMP-3-deoxy-D-manno-octulosonate (R03351, EC 2.7.7.38). Catalysed by 3-deoxy-manno-octulosonate cytidylyltransferase (CMP-KDO synthetase): kdsB (K0H60_09680).

## C1-unit interconversion, prokaryotes (module M00140, complete in this genome)
1) Tetrahydrofolate <=> 5,10-Methylenetetrahydrofolate. 5,10-Methylenetetrahydrofolate + Glycine + H2O <=> Tetrahydrofolate + L-Serine (R00945, EC 2.1.2.1). Catalysed by glycine hydroxymethyltransferase: K0H60_05835.
2) 5,10-Methylenetetrahydrofolate <=> 5,10-Methenyltetrahydrofolate. 5,10-Methylenetetrahydrofolate + NADP+ <=> 5,10-Methenyltetrahydrofolate + NADPH (R01220, EC 1.5.1.5). Catalysed by methylenetetrahydrofolate dehydrogenase (NADP+) / methenyltetrahydrofolate cyclohydrolase: folD (K0H60_13445).
3) 5,10-Methenyltetrahydrofolate <=> 10-Formyltetrahydrofolate. 5,10-Methenyltetrahydrofolate + H2O <=> 10-Formyltetrahydrofolate + H+ (R01655, EC 3.5.4.9). Catalysed by methylenetetrahydrofolate dehydrogenase (NADP+) / methenyltetrahydrofolate cyclohydrolase: folD.
4) 10-Formyltetrahydrofolate <=> Tetrahydrofolate. Tetrahydrofolate + Formate + ATP <=> ADP + Orthophosphate + 10-Formyltetrahydrofolate (R00943, EC 6.3.4.3). Catalysed by formate--tetrahydrofolate ligase: K0H60_03095.

## Histidine degradation, histidine => N-formiminoglutamate => glutamate (module M00045, complete in this genome)
1) L-Histidine <=> Urocanate. L-Histidine <=> Urocanate + Ammonia (R01168, EC 4.3.1.3). Catalysed by histidine ammonia-lyase: hutH (K0H60_00730), K0H60_01985, K0H60_07770.
2) Urocanate <=> 4-Imidazolone-5-propanoate. 4-Imidazolone-5-propanoate <=> Urocanate + H2O (R02914, EC 4.2.1.49). Catalysed by urocanate hydratase: K0H60_00725.
3) 4-Imidazolone-5-propanoate <=> N-Formimino-L-glutamate. 4-Imidazolone-5-propanoate + H2O <=> N-Formimino-L-glutamate (R02288, EC 3.5.2.7). Catalysed by imidazolonepropionase: hutI (K0H60_00715).
4) N-Formimino-L-glutamate <=> N-Formyl-L-glutamate. Reaction R02286. No gene is listed for this step.
5) N-Formyl-L-glutamate <=> L-Glutamate. Reaction R00525. No gene is listed for this step.
- Alternative to steps 4-5: N-Formimino-L-glutamate <=> L-Glutamate. N-Formimino-L-glutamate + H2O <=> L-Glutamate + Formamide (R02285, EC 3.5.3.8). Catalysed by formiminoglutamase: K0H60_18645.

## Entner-Doudoroff pathway, glucose-6P => glyceraldehyde-3P + pyruvate (module M00008, complete in this genome)
1) beta-D-Glucose 6-phosphate <=> D-Glucono-1,5-lactone 6-phosphate. Reaction R02736 (zwf), as in step 1 of module M00004.
2) D-Glucono-1,5-lactone 6-phosphate <=> 6-Phospho-D-gluconate. Reaction R02035 (pgl), as in step 2 of module M00004.
3) 6-Phospho-D-gluconate <=> 2-Dehydro-3-deoxy-6-phospho-D-gluconate. 6-Phospho-D-gluconate <=> 2-Dehydro-3-deoxy-6-phospho-D-gluconate + H2O (R02036, EC 4.2.1.12). Catalysed by phosphogluconate dehydratase: edd (K0H60_10790).
4) 2-Dehydro-3-deoxy-6-phospho-D-gluconate <=> D-Glyceraldehyde 3-phosphate + Pyruvate (R05605, EC 4.1.2.14). Catalysed by 2-dehydro-3-deoxyphosphogluconate aldolase / (4S)-4-hydroxy-2-oxoglutarate aldolase: K0H60_10785.

## Assimilatory sulfate reduction, sulfate => H2S (module M00176, complete in this genome)
1) Sulfate <=> Adenylyl sulfate. ATP + Sulfate <=> Diphosphate + Adenylyl sulfate (R00529, EC 2.7.7.4). Catalysed by sulfate adenylyltransferase subunit 1: cysN (K0H60_04595); sulfate adenylyltransferase subunit 2: cysD (K0H60_04590).
2) Adenylyl sulfate <=> 3'-Phosphoadenylyl sulfate. ATP + Adenylyl sulfate <=> ADP + 3'-Phosphoadenylyl sulfate (R00509, EC 2.7.1.25). Catalysed by adenylylsulfate kinase: cysC (K0H60_04605).
3) 3'-Phosphoadenylyl sulfate <=> Sulfite. Thioredoxin + 3'-Phosphoadenylyl sulfate <=> Thioredoxin disulfide + Sulfite + Adenosine 3',5'-bisphosphate (R02021, EC 1.8.4.8). Catalysed by phosphoadenosine phosphosulfate reductase: K0H60_04560.
4) Sulfite <=> Hydrogen sulfide. Hydrogen sulfide + 3 NADP+ + 3 H2O <=> Sulfite + 3 NADPH + 3 H+ (R00858, EC 1.8.1.2). Catalysed by sulfite reductase (NADPH) flavoprotein alpha-component: K0H60_04550; sulfite reductase (NADPH) hemoprotein beta-component: cysI (K0H60_04555).

## Glycine cleavage system (module M00621, complete in this genome)
1) Glycine + Lipoylprotein <=> [Protein]-S8-aminomethyldihydrolipoyllysine + CO2 (R03425, EC 1.4.4.2). Catalysed by glycine cleavage system P protein (glycine dehydrogenase): gcvP (K0H60_17535).
2) [Protein]-S8-aminomethyldihydrolipoyllysine + Tetrahydrofolate <=> Dihydrolipoylprotein + 5,10-Methylenetetrahydrofolate + Ammonia (R04125, EC 2.1.2.10). Catalysed by glycine cleavage system T protein (aminomethyltransferase): gcvT (K0H60_17545).
3) Dihydrolipoylprotein <=> Lipoylprotein. Dihydrolipoylprotein + NAD+ <=> Lipoylprotein + NADH + H+ (R03815, EC 1.8.1.4). Catalysed by dihydrolipoyl dehydrogenase: lpdA.
4) From the substrate of step 2: Glycine + Tetrahydrofolate <=> Ammonia + 5,10-Methylenetetrahydrofolate. Glycine + Tetrahydrofolate + NAD+ <=> 5,10-Methylenetetrahydrofolate + Ammonia + CO2 + NADH + H+ (R01221, EC 1.4.1.27). Catalysed by glycine cleavage system P protein (glycine dehydrogenase): gcvP; dihydrolipoyl dehydrogenase: lpdA; glycine cleavage system T protein (aminomethyltransferase): gcvT; glycine cleavage system H protein: gcvH (K0H60_17540).

## Leucine biosynthesis, 2-oxoisovalerate => 2-oxoisocaproate (module M00432, complete in this genome)
1) 3-Methyl-2-oxobutanoic acid + Acetyl-CoA <=> alpha-Isopropylmalate. alpha-Isopropylmalate + CoA <=> Acetyl-CoA + 3-Methyl-2-oxobutanoic acid + H2O (R01213, EC 2.3.3.13). Catalysed by 2-isopropylmalate synthase: leuA (K0H60_18880).
